One subsystem of 1357_or_mb1_mdr_rdr_dp_mb2_lib_bz_fix (JorgeAEP/JorgeEspejel_MasterThesis), a genome-scale metabolic model of an organism or community that the file does not name: 31 reactions and 11 genes.
The model file names no subsystems; reactions are grouped by the subsystem or pathway that their identifiers have in BiGG, VMH, KEGG or MetaCyc, so a group may be only a fragment of its pathway.

reaction | equation | compartment | EC | gene rule | PMID
GDP mannose 6 dehydrogenase | GDP-D-mannose + H2O + 2 NAD+ => GDP D mannuronate + 3 H+ + 2 NADH | cytosol | - | DGOLGJ_02287 | -
Prealginate biosynthesis from KT2440 | 5 GDP D mannuronate [cytosol] + H2O [cytosol] => 5 GDP [cytosol] + 5 H+ [periplasm] + Prealginate KT2440 beta 1 4 linked copolymers of beta D mannuronic acid 5 units [periplasm] | several | - | DGOLGJ_02288 and DGOLGJ_02289 and DGOLGJ_02290 and DGOLGJ_02293 | -
O Acetylation of Alginate  2 units   acetyl coa dependent | Acetyl-CoA [cytosol] + Prealginate KT2440 beta 1 4 linked copolymers of beta D mannuronic acid 5 units [periplasm] => CoA [cytosol] + Polymer 5 units of D mannuronate 1units acetylated [periplasm] | several | - | DGOLGJ_02295 and DGOLGJ_02296 and DGOLGJ_02297 | -
Alginate C5 mannuronate epimerase | Polymer 5 units of D mannuronate 1units acetylated <=> Alginate 1 units of acetylated D mannuronate and 4 units ofL guluronate | periplasm | - | DGOLGJ_02292 | -
Alginate secretion  AlgE dependent | Alginate 1 units of acetylated D mannuronate and 4 units ofL guluronate [periplasm] => Alginate 1 units of acetylated D mannuronate and 4 units ofL guluronate [extracellular space] | several | - | DGOLGJ_02291 | -
O Acetylation of Alginate  2 units   acetyl coa dependent | 2 Acetyl-CoA [cytosol] + Prealginate KT2440 beta 1 4 linked copolymers of beta D mannuronic acid 5 units [periplasm] => 2 CoA [cytosol] + Polymer 5 units of D mannuronate 2 units acetylated [periplasm] | several | - | DGOLGJ_02295 and DGOLGJ_02296 | -
Alginate C5 mannuronate epimerase | Polymer 5 units of D mannuronate 2 units acetylated <=> Alginate 2 units of acetylated D mannuronate and 3 units ofL guluronate | periplasm | - | DGOLGJ_02292 | -
Alginate secretion  AlgE dependent | Alginate 2 units of acetylated D mannuronate and 3 units ofL guluronate [periplasm] => Alginate 2 units of acetylated D mannuronate and 3 units ofL guluronate [extracellular space] | several | - | DGOLGJ_02291 | -
O Acetylation of Alginate  3 units   acetyl coa dependent | 3 Acetyl-CoA [cytosol] + Prealginate KT2440 beta 1 4 linked copolymers of beta D mannuronic acid 5 units [periplasm] => 3 CoA [cytosol] + Polymer 5 units of D mannuronate 3 units acetylated [periplasm] | several | - | DGOLGJ_02295 and DGOLGJ_02296 and DGOLGJ_02297 | -
Alginate C5 mannuronate epimerase | Polymer 5 units of D mannuronate 3 units acetylated <=> Alginate 3 units of acetylated D mannuronate and 2 units ofL guluronate | periplasm | - | DGOLGJ_02292 | -
Alginate secretion  AlgE dependent | Alginate 3 units of acetylated D mannuronate and 2 units ofL guluronate [periplasm] => Alginate 3 units of acetylated D mannuronate and 2 units ofL guluronate [extracellular space] | several | - | DGOLGJ_02291 | -
O Acetylation of Alginate  4 units   acetyl coa dependent | 4 Acetyl-CoA [cytosol] + Prealginate KT2440 beta 1 4 linked copolymers of beta D mannuronic acid 5 units [periplasm] => 4 CoA [cytosol] + Polymer 5 units of D mannuronate 4 units acetylated [periplasm] | several | - | DGOLGJ_02295 and DGOLGJ_02296 and DGOLGJ_02297 | -
Alginate C5 mannuronate epimerase | Polymer 5 units of D mannuronate 4 units acetylated <=> Alginate 4 units of acetylated D mannuronate and one unit ofL guluronate | periplasm | - | DGOLGJ_02292 | -
Alginate secretion  AlgE dependent | Alginate 4 units of acetylated D mannuronate and one unit ofL guluronate [periplasm] => Alginate 4 units of acetylated D mannuronate and one unit ofL guluronate [extracellular space] | several | - | DGOLGJ_02291 | -
O Acetylation of Alginate  5 units   acetyl coa dependent | 5 Acetyl-CoA [cytosol] + Prealginate KT2440 beta 1 4 linked copolymers of beta D mannuronic acid 5 units [periplasm] => Alginate 5 units of D mannuronate completelly acetylated [periplasm] + 5 CoA [cytosol] | several | - | DGOLGJ_02295 and DGOLGJ_02296 and DGOLGJ_02297 | -
Alginate secretion  AlgE dependent | Alginate 5 units of D mannuronate completelly acetylated [periplasm] => Alginate 5 units of D mannuronate completelly acetylated [extracellular space] | several | - | DGOLGJ_02291 | -
Alginate C5 mannuronate epimerase | Prealginate KT2440 beta 1 4 linked copolymers of beta D mannuronic acid 5 units <=> Beta 1 4 glycosidic 4 beta D mannuronic 1L guluronic acid | periplasm | - | DGOLGJ_02292 | -
Alginate secretion  AlgE dependent | Beta 1 4 glycosidic 4 beta D mannuronic 1L guluronic acid [periplasm] => Beta 1 4 glycosidic 4 beta D mannuronic 1L guluronic acid [extracellular space] | several | - | DGOLGJ_02291 | -
Alginate C5 mannuronate epimerase | Prealginate KT2440 beta 1 4 linked copolymers of beta D mannuronic acid 5 units <=> Beta 1 4 glycosidic 3 beta D mannuronic 2L guluronic acid | periplasm | - | DGOLGJ_02292 | -
Alginate secretion  AlgE dependent | Beta 1 4 glycosidic 3 beta D mannuronic 2L guluronic acid [periplasm] => Beta 1 4 glycosidic 3 beta D mannuronic 2L guluronic acid [extracellular space] | several | - | DGOLGJ_02291 | -
Alginate C5 mannuronate epimerase | Prealginate KT2440 beta 1 4 linked copolymers of beta D mannuronic acid 5 units <=> Beta 1 4 glycosidic 2 beta D mannuronic 3L guluronic acid | periplasm | - | DGOLGJ_02292 | -
Alginate secretion  AlgE dependent | Beta 1 4 glycosidic 2 beta D mannuronic 3L guluronic acid [periplasm] => Beta 1 4 glycosidic 2 beta D mannuronic 3L guluronic acid [extracellular space] | several | - | DGOLGJ_02291 | -
Alginate C5 mannuronate epimerase | Prealginate KT2440 beta 1 4 linked copolymers of beta D mannuronic acid 5 units <=> Beta 1 4 glycosidic 1 beta D mannuronic 4L guluronic acid | periplasm | - | DGOLGJ_02292 | -
Alginate secretion  AlgE dependent | Beta 1 4 glycosidic 1 beta D mannuronic 4L guluronic acid [periplasm] => Beta 1 4 glycosidic 1 beta D mannuronic 4L guluronic acid [extracellular space] | several | - | DGOLGJ_02291 | -
Alginate C5 mannuronate epimerase | Prealginate KT2440 beta 1 4 linked copolymers of beta D mannuronic acid 5 units <=> Prealginate KT2440 beta 1 4 linked copolymers of bL guluronic acid 5 units | periplasm | - | DGOLGJ_02292 | -
Alginate secretion  AlgE dependent | Prealginate KT2440 beta 1 4 linked copolymers of bL guluronic acid 5 units [periplasm] => Prealginate KT2440 beta 1 4 linked copolymers of bL guluronic acid 5 units [extracellular space] | several | - | DGOLGJ_02291 | -
Alginate lyase | 4 H2O + Prealginate KT2440 beta 1 4 linked copolymers of beta D mannuronic acid 5 units => 5 D Mannuronate | periplasm | - | DGOLGJ_02294 | -
Alginate secretion  AlgE dependent | D Mannuronate [periplasm] => D Mannuronate [extracellular space] | several | - | DGOLGJ_02291 | -
Alginate lyase | H2O + Prealginate KT2440 beta 1 4 linked copolymers of beta D mannuronic acid 5 units => Dimmer of D mannuronate + Trimmer of D mannuronate | periplasm | - | DGOLGJ_02294 | -
Alginate secretion  AlgE dependent | Dimmer of D mannuronate [periplasm] => Dimmer of D mannuronate [extracellular space] | several | - | DGOLGJ_02291 | -
Alginate secretion  AlgE dependent | Trimmer of D mannuronate [periplasm] => Trimmer of D mannuronate [extracellular space] | several | - | DGOLGJ_02291 | -

Genes: DGOLGJ_02295, DGOLGJ_02296, DGOLGJ_02297, DGOLGJ_02292, DGOLGJ_02294, DGOLGJ_02291, DGOLGJ_02287, DGOLGJ_02288, DGOLGJ_02289, DGOLGJ_02290, DGOLGJ_02293

Subsystem: Alginate biosynthesis